thiamine salvage IV (yeast) in Roseburia intestinalis
Subsystem of Generated by homology with MetaCyc database (JunGeng/Microbiota-D3), a genome-scale metabolic model of Roseburia intestinalis. It holds 5 reactions and 3 genes.

reaction | equation | compartment | EC | gene rule | PMID
THIAZOLSYN3-RXN: hydroxyethylthiazole kinase | ATP + 5-(2-hydroxyethyl)-4-methylthiazole → ADP + H+ + 4-methyl-5-(2-phosphooxyethyl)thiazole | system | 2.7.1.50 | WP_006857876.1 | -
THI-P-SYN-RXN: TMP diphosphorylase;thiamine-phosphate diphosphorylase;thiamine monophosphate pyrophosphorylase;thiamine phosphate synthase | 4-amino-2-methyl-5-(diphosphooxymethyl)pyrimidine + H+ + 4-methyl-5-(2-phosphooxyethyl)thiazole → diphosphate + thiamine phosphate | system | 2.5.1.3 | WP_006857875.1 | -
THIAMIN-PYROPHOSPHOKINASE-RXN: thiamine pyrophosphokinase | ATP + thiamine → AMP + H+ + thiamine diphosphate | system | 2.7.6.2 | WP_006859277.1 | -
OHMETPYRKIN-RXN: HMP kinase;4-amino-2-methyl-5-hydroxymethylpyrimidine kinase;hydroxymethylpyrimidine (HMP) kinase | ATP + 4-amino-2-methyl-5-pyrimidinemethanol → ADP + 4-amino-2-methyl-5-(phosphooxymethyl)pyrimidine + H+ | system | 2.7.1.49 | WP_006857875.1 | -
PYRIMSYN3-RXN: 4-amino-2-methyl-5-phosphomethylpyrimidine kinase;HMP-P kinase;4-amino-2-methyl-5-hydroxymethylpyrimidine phosphate kinase;hydroxymethylpyrimidine phosphate (HMP-P) kinase | 4-amino-2-methyl-5-(phosphooxymethyl)pyrimidine + ATP → ADP + 4-amino-2-methyl-5-(diphosphooxymethyl)pyrimidine | system | 2.7.4.7 | WP_006857875.1 | -